Biosynthesis of nucleotide sugars - Streptococcus agalactiae COH1
KEGG pathway sagt01250
Organism: Streptococcus agalactiae COH1 (Prokaryotes > Bacteria > Bacilli > Streptococcus)
Genes are placed on KEGG's reference pathway by orthology. The organism may not use every step.
Class: Pathway map

[UDP-MurNAc biosynthesis, Fru-6P => UDP-MurNAc (module M00995, complete in this genome)]
1) D-Fructose 6-phosphate => D-Glucosamine 6-phosphate. L-Glutamine + D-Fructose 6-phosphate <=> L-Glutamate + D-Glucosamine 6-phosphate (R00768, EC 2.6.1.16). Catalysed by glutamine---fructose-6-phosphate transaminase (isomerizing): GBSCOH1_0844.
2) D-Glucosamine 6-phosphate => alpha-D-Glucosamine 1-phosphate. alpha-D-Glucosamine 1-phosphate <=> D-Glucosamine 6-phosphate (R02060, EC 5.4.2.10). Catalysed by phosphoglucosamine mutase: GBSCOH1_0815.
3) alpha-D-Glucosamine 1-phosphate => N-Acetyl-alpha-D-glucosamine 1-phosphate. Acetyl-CoA + alpha-D-Glucosamine 1-phosphate <=> CoA + N-Acetyl-alpha-D-glucosamine 1-phosphate (R05332, EC 2.3.1.157). Catalysed by bifunctional UDP-N-acetylglucosamine pyrophosphorylase / glucosamine-1-phosphate N-acetyltransferase: GBSCOH1_1395.
4) N-Acetyl-alpha-D-glucosamine 1-phosphate => UDP-N-acetyl-alpha-D-glucosamine. UTP + N-Acetyl-alpha-D-glucosamine 1-phosphate <=> Diphosphate + UDP-N-acetyl-alpha-D-glucosamine (R00416, EC 2.7.7.23). Catalysed by bifunctional UDP-N-acetylglucosamine pyrophosphorylase / glucosamine-1-phosphate N-acetyltransferase: GBSCOH1_1395.
5) UDP-N-acetyl-alpha-D-glucosamine => UDP-N-acetyl-3-(1-carboxyvinyl)-D-glucosamine. Phosphoenolpyruvate + UDP-N-acetyl-alpha-D-glucosamine <=> UDP-N-acetyl-3-(1-carboxyvinyl)-D-glucosamine + Orthophosphate (R00660, EC 2.5.1.7). Catalysed by UDP-N-acetylglucosamine 1-carboxyvinyltransferase: GBSCOH1_0768, GBSCOH1_0792.
6) UDP-N-acetyl-3-(1-carboxyvinyl)-D-glucosamine => UDP-N-acetylmuramate. UDP-N-acetylmuramate + NAD+ <=> UDP-N-acetyl-3-(1-carboxyvinyl)-D-glucosamine + NADH + H+ (R03191, EC 1.3.1.98). Catalysed by UDP-N-acetylmuramate dehydrogenase: GBSCOH1_1018. Alternatively: UDP-N-acetylmuramate + NADP+ <=> UDP-N-acetyl-3-(1-carboxyvinyl)-D-glucosamine + NADPH + H+ (R03192, EC 1.3.1.98). Catalysed by UDP-N-acetylmuramate dehydrogenase: GBSCOH1_1018.

[dTDP-L-Rha biosynthesis, Glc-1P => dTDP-L-Rha (module M00793, complete in this genome)]
1) D-Glucose 1-phosphate => dTDP-glucose. dTTP + D-Glucose 1-phosphate <=> Diphosphate + dTDP-glucose (R02328, EC 2.7.7.24). Catalysed by glucose-1-phosphate thymidylyltransferase: GBSCOH1_1106.
2) dTDP-glucose => dTDP-4-oxo-6-deoxy-D-glucose. dTDP-glucose <=> dTDP-4-oxo-6-deoxy-D-glucose + H2O (R06513, EC 4.2.1.46). Catalysed by dTDP-glucose 4,6-dehydratase: GBSCOH1_1104.
3) dTDP-4-oxo-6-deoxy-D-glucose <=> dTDP-4-dehydro-beta-L-rhamnose (R06514, EC 5.1.3.13). Catalysed by dTDP-4-dehydrorhamnose 3,5-epimerase: GBSCOH1_1105.
4) dTDP-4-dehydro-beta-L-rhamnose => dTDP-L-rhamnose. dTDP-L-rhamnose + NADP+ <=> dTDP-4-dehydro-beta-L-rhamnose + NADPH + H+ (R02777, EC 1.1.1.133). Catalysed by dTDP-4-dehydrorhamnose reductase: GBSCOH1_1297.

[UDP-Glc biosynthesis, Glc => UDP-Glc (module M00549, complete in this genome)]
1) alpha-D-Glucose => alpha-D-Glucose 6-phosphate. ATP + alpha-D-Glucose <=> ADP + alpha-D-Glucose 6-phosphate (R01786, EC 2.7.1.2). Catalysed by glucokinase: GBSCOH1_0455.
2) alpha-D-Glucose 6-phosphate => D-Glucose 1-phosphate. D-Glucose 1-phosphate <=> alpha-D-Glucose 6-phosphate (R00959, EC 5.4.2.2). Catalysed by phosphoglucomutase: GBSCOH1_0476, GBSCOH1_0975.
3) D-Glucose 1-phosphate => UDP-glucose. UTP + D-Glucose 1-phosphate <=> Diphosphate + UDP-glucose (R00289, EC 2.7.7.9). Catalysed by UTP--glucose-1-phosphate uridylyltransferase: GBSCOH1_0384.

[CMP-Neu5Ac biosynthesis, bacteria, UDP-GlcNAc => CMP-Neu5Ac (module M00922, complete in this genome)]
1) UDP-N-acetyl-alpha-D-glucosamine => N-Acetyl-D-mannosamine. UDP-N-acetyl-alpha-D-glucosamine + H2O <=> N-Acetyl-D-mannosamine + UDP (R00414, EC 3.2.1.183). Catalysed by UDP-N-acetylglucosamine 2-epimerase (hydrolysing): GBSCOH1_1066.
2) N-Acetyl-D-mannosamine => N-Acetylneuraminate. N-Acetylneuraminate + Orthophosphate <=> N-Acetyl-D-mannosamine + Phosphoenolpyruvate + H2O (R01804, EC 2.5.1.56). Catalysed by N-acetylneuraminate synthase: GBSCOH1_1067.
3) N-Acetylneuraminate <=> CMP-N-acetylneuraminate. CTP + N-Acetylneuraminate <=> Diphosphate + CMP-N-acetylneuraminate (R01117, EC 2.7.7.43). Catalysed by N-acylneuraminate cytidylyltransferase: GBSCOH1_1064.

[Further reactions]
- N-Acetyl-D-mannosamine 6-phosphate => N-Acetylneuraminate 9-phosphate. N-Acetylneuraminate 9-phosphate + Orthophosphate <=> N-Acetyl-D-mannosamine 6-phosphate + Phosphoenolpyruvate + H2O (R04435, EC 2.5.1.56). Catalysed by N-acetylneuraminate synthase: GBSCOH1_1067.
- D-Fructose 6-phosphate <=> D-Mannose 6-phosphate. D-Mannose 6-phosphate <=> D-Fructose 6-phosphate (R00772, EC 5.3.1.8). Catalysed by mannose-6-phosphate isomerase: GBSCOH1_1539.
- UDP-glucuronate => UDP-D-xylose. UDP-glucuronate <=> UDP-D-xylose + CO2 (R01384, EC 4.1.1.35). Catalysed by UDP-glucuronate decarboxylase: GBSCOH1_1289.
- UDP-glucose <=> UDP-alpha-D-galactose (R00291, EC 5.1.3.2). Catalysed by UDP-glucose 4-epimerase: GBSCOH1_1716.
- D-Glucose 1-phosphate => ADP-glucose. ATP + D-Glucose 1-phosphate <=> Diphosphate + ADP-glucose (R00948, EC 2.7.7.27). Catalysed by glucose-1-phosphate adenylyltransferase: GBSCOH1_0779, GBSCOH1_0781.
- alpha-D-Glucose 6-phosphate <=> D-Fructose 6-phosphate (R13199, EC 5.3.1.9). Catalysed by glucose-6-phosphate isomerase: GBSCOH1_0380.
- D-Fructose => D-Fructose 6-phosphate. ATP + D-Fructose <=> ADP + D-Fructose 6-phosphate (R00760, EC 2.7.1.4). Catalysed by fructokinase: GBSCOH1_1540.

[Modules complete in this genome]
- UDP-Glc biosynthesis, Glc => UDP-Glc (M00549)
- dTDP-L-Rha biosynthesis, Glc-1P => dTDP-L-Rha (M00793)
- CMP-Neu5Ac biosynthesis, bacteria, UDP-GlcNAc => CMP-Neu5Ac (M00922)
- UDP-GlcNAc biosynthesis, prokaryotes, Fru-6P => UDP-GlcNAc (M00909)
- UDP-MurNAc biosynthesis, Fru-6P => UDP-MurNAc (M00995)
